1946016.0 (lanl/friendlyNets): Glyoxylate and dicarboxylate metabolism
Organism: Alistipes sp. UBA936
4 reactions and 3 genes.
The model file names no subsystems; reactions are grouped by the subsystem or pathway that their identifiers have in BiGG, VMH, KEGG or MetaCyc, so a group may be only a fragment of its pathway.

1. 4-hydroxy-2-oxoglutarate glyoxylate-lyase (pyruvate-forming) (rxn00328_c0), EC 4.1.3.16, 4.1.3.42
   4-Hydroxy-2-oxoglutarate <-> Pyruvate + Glyoxalate  (cytosol)
   Genes: MCX4300645.1 and MCX4300645.1

2. Glycolate:NADP+ oxidoreductase (rxn00324_c0), EC 1.1.1.26, 1.1.1.79
   Glycolate + NADP <-> Glyoxalate + NADPH + H+  (cytosol)
   Genes: MCX4301871.1 or MCX4301871.1

3. Glycolate:NAD+ oxidoreductase (rxn00512_c0), EC 1.1.1.26, 1.1.1.29, 1.1.99.14
   NAD + Glycolate <-> NADH + Glyoxalate + H+  (cytosol)
   Genes: MCX4301871.1

4. 2-Phosphoglycolate phosphohydrolase (rxn00980_c0), EC 3.1.3.18
   2-Phosphoglycolate + H2O -> Phosphate + Glycolate  (cytosol)
   Genes: MCX4300901.1